Path2Models BMID000000142175: Linoleic acid metabolism
Organism: Echinicola vietnamensis (strain DSM 17526 / LMG 23754 / KMM 6221)
1 reaction and 2 genes.
The model assigns no subsystems; reactions are grouped by the KEGG pathway of their KEGG reaction, so a group may be only a fragment of its pathway. Arrows are two-way because the pipeline did not curate directions.

- 2 H2O + gamma-linolenate + an oxidized electron acceptor ⇌ AH2 + linoleate + dioxygen in the intracellular. Linoleoyl-CoA,hydrogen-donor:oxygen oxidoreductase (EC 1.14.19.-, 1.14.19.3), encoded by Echvi_1008 or Echvi_2487.

Genes: Echvi_1008, Echvi_2487